Pathway: RNA degradation - Corynebacterium urealyticum DSM 7109
KEGG pathway cur03018
Organism: Corynebacterium urealyticum DSM 7109 (Prokaryotes > Bacteria > Actinomycetota > Corynebacterium)
Genes are placed on KEGG's reference pathway by orthology. The organism may not use every step.
Class: Genetic Information Processing > Folding, sorting and degradation

[Genes]
  cu0859: polyribonucleotide nucleotidyltransferase [K00962; EC 2.7.7.8]
  cu0589: unnamed protein product [K01689; EC 4.2.1.11]
  cu0704: transcription termination factor Rho [K03628]
  cu1815: molecular chaperone DnaK [K04043]
  cu0684: ATP-dependent RNA helicase DeaD [K05592; EC 5.6.2.7]
  cu1369: ribonuclease E [K08300; EC 3.1.26.12]
  cu0863: ribonuclease J [K12574; EC 3.1.-.-]
  cu0573: putative polyphosphate kinase [K22468; EC 2.7.4.34]
  cu1712: polyphosphate kinase [K22468; EC 2.7.4.34]
